# De Novo Triacylglycerol Biosynthesis TG(16:1(9Z)/22:5(7Z,10Z,13Z,16Z,19Z)/18:3(9Z,12Z,15Z)) (SMP0021640, PW022515)

Organism: Homo sapiens
Category: Metabolic

## Summary
A triglyceride (TG, triacylglycerol, TAG, or triacylglyceride) is an ester derived from glycerol and three fatty acids. Triglycerides are the main constituents of body fat in humans and other animals, as well as vegetable fat. They are also present in the blood to enable the bidirectional transference of adipose fat and blood glucose from the liver, and are a major component of human skin oils. (Wikipedia) De novo biosynthesis of triglycerides is also known as the phosphatidic acid pathway, and it is mainly associated with the liver and adipose tissue. All membrane-localized enzymes are coloured dark green in the image. First, dihydroxyacetone phosphate (or glycerone phosphate) from glycolysis is used by the cytosolic enzyme glycerol-3-phosphate dehydrogenase [NAD(+)] to synthesize sn-glycerol 3-phosphate. Second, the mitochondrial outer membrane enzyme glycerol-3-phosphate acyltransferase esterifies an acyl-group to the sn-1 position of sn-glycerol 3-phosphate to form 1-acyl-sn-glycerol 3-phosphate (lysophosphatidic acid or LPA). The next three steps are localized to the endoplasmic reticulum membrane. The enzyme 1-acyl-sn-glycerol-3-phosphate acyltransferase converts LPA into phosphatidic acid (1,2-diacyl-sn-glycerol 3-phosphate) by esterifying an acyl-group to the sn-2 position of the glycerol backbone. Next, magnesium-dependent phosphatidate phosphatase catalyzes the conversion of phosphatidic acid into diacylglycerol. Last, the enzyme diacylglycerol O-acyltransferase synthesizes triacylglycerol from diacylglycerol and a fatty acyl-CoA.

## Proteins
Glycerol-3-phosphate acyltransferase 1, mitochondrial (GPAM, Q9HCL2); Glycerol-3-phosphate dehydrogenase [NAD(+)], cytoplasmic (GPD1, P21695); 1-acyl-sn-glycerol-3-phosphate acyltransferase alpha (AGPAT1, Q99943); Diacylglycerol O-acyltransferase 1 (DGAT1, O75907); Phosphatidate phosphatase LPIN1 (LPIN1, Q14693)

## Metabolites
Clupanodonoyl-CoA; Coenzyme A; DG(16:1(9Z)/22:5(7Z,10Z,13Z,16Z,19Z)/0:0); Dihydroxyacetone phosphate; Glycerol 3-phosphate; Hydrogen Ion; LPA(16:1(9Z)/0:0); NAD; NADH; PA(16:1(9Z)/22:5(7Z,10Z,13Z,16Z,19Z)); Palmitoleyl-CoA; Phosphate; TG(16:1(9Z)/22:5(7Z,10Z,13Z,16Z,19Z)/18:3(9Z,12Z,15Z)); Water; alpha-Linolenoyl-CoA

## Steps
1. NADH + Dihydroxyacetone phosphate + Hydrogen Ion => NAD + Glycerol 3-phosphate; enzyme: Glycerol-3-phosphate dehydrogenase [NAD(+)], cytoplasmic (GPD1)
2. Palmitoleyl-CoA + Glycerol 3-phosphate => Coenzyme A + LPA(16:1(9Z)/0:0); enzyme: Glycerol-3-phosphate acyltransferase 1, mitochondrial (GPAM)
3. Clupanodonoyl-CoA + LPA(16:1(9Z)/0:0) => Coenzyme A + PA(16:1(9Z)/22:5(7Z,10Z,13Z,16Z,19Z)); enzyme: 1-acyl-sn-glycerol-3-phosphate acyltransferase alpha (AGPAT1)
4. Water + PA(16:1(9Z)/22:5(7Z,10Z,13Z,16Z,19Z)) => DG(16:1(9Z)/22:5(7Z,10Z,13Z,16Z,19Z)/0:0) + Phosphate; enzyme: Phosphatidate phosphatase LPIN1 (LPIN1)
5. DG(16:1(9Z)/22:5(7Z,10Z,13Z,16Z,19Z)/0:0) + alpha-Linolenoyl-CoA => Coenzyme A + TG(16:1(9Z)/22:5(7Z,10Z,13Z,16Z,19Z)/18:3(9Z,12Z,15Z)); enzyme: Diacylglycerol O-acyltransferase 1 (DGAT1)

## Linked pathways
Glycolysis via Dihydroxyacetone phosphate

## References
PMID 18238778, PMID 21873652, PMID 16214399, PMID 8944226, PMID 24549054, PMID 7772607, PMID 14702039, PMID 17974005